Glycerolipid metabolism in an organism or community that the file does not name
Subsystem of 1496.3125.PATRIC.KEGGprot.bhi (csbl/cdifficile_diet_interactions), a genome-scale metabolic model of an organism or community that the file does not name. It holds 7 reactions and 14 genes.
The model file names no subsystems; reactions are grouped by the subsystem or pathway that their identifiers have in BiGG, VMH, KEGG or MetaCyc, so a group may be only a fragment of its pathway.
The model names genes by KEGG entries, such as cdc:CD196_2070. These are probably homologs, not this organism's own genes.

reaction | equation | compartment | EC | gene rule | PMID
rxn32139_c: D-Glyceraldehyde:Nad+ Oxidoreductase | D-Glyceraldehyde + H2O + NAD → NADH + 2 H+ + Glycerate | cytosol | 1.2.1.3 | cdc:CD196_2070 | -
rxn06145_c: Acyl-Coa:1,2-Diacyl-Sn-Glycerol O-Acyltransferase | Triglyceride + CoA ⇌ Acyl-CoA + 1,2-Diacyl-sn-glycerol | cytosol | 2.3.1.20 | sals:SLNWT_5536 | -
rxn06219_c: UDPglucose:1,2-diacylglycerol 3-D-glucosyltransferase | UDP-glucose + 1,2-Diacyl-sn-glycerol ⇌ Glcbeta1->3acyl2Gro + UDP | cytosol | 2.4.1.157, 2.4.1.336 | tnr:Thena_0183 or tur:AT726_09390 or mpz:Marpi_0366 or cdc:CD196_1208 or cdc:CD196_0019 | -
rxn06671_c: Diglucosyl diacylglycerol synthase | UDP-glucose + Glcbeta1->3acyl2Gro ⇌ Diglucosyl-diacylglycerol + UDP | cytosol | 2.4.1.-, 2.4.1.315 | tur:AT726_09390 or cdc:CD196_1208 or cdc:CD196_0019 | -
rxn06139_c: ATP:1,2-diacylglycerol 3-phosphotransferase | ATP + 1,2-Diacyl-sn-glycerol ⇌ ADP + H+ + 1,2-diacyl-sn-glycerol 3-phosphate | cytosol | 2.7.1.107 | apr:Apre_0330 or pdc:CDIF630_02283 or cdf:CD630_24390 | -
rxn15667_c: Monoacylglycerol Acylhydrolase | Glyceride + H2O ⇌ Carboxylic acid + H+ + Glycerol | cytosol | 3.1.1.23, 3.1.1.79 | pob:LPB03_09055 or cck:Ccar_06355 | -
rxn00615_c: ATP:glycerol 3-phosphotransferase | ATP + Glycerol ⇌ ADP + Glycerol-3-phosphate + H+ | cytosol | 2.7.1.30 | cdc:CD196_0688 or cdc:CD196_1250 | -

Genes: cdc:CD196_0688, cdc:CD196_1250, tnr:Thena_0183, tur:AT726_09390, mpz:Marpi_0366, cdc:CD196_1208, cdc:CD196_0019, cdc:CD196_2070, sals:SLNWT_5536, apr:Apre_0330, pdc:CDIF630_02283, cdf:CD630_24390, pob:LPB03_09055, cck:Ccar_06355